# Phosphotransferase system (PTS) - Streptococcus mutans GS-5 (serotype c)
KEGG pathway smut02060
Organism: Streptococcus mutans GS-5 (serotype c) (Prokaryotes > Bacteria > Bacilli > Streptococcus)
Derived from the reference map by orthology, which does not show that the pathway is active here.
Class: Environmental Information Processing > Membrane transport

[Interactions and regulation (reference wiring, genes placed by orthology)]
  SMUGS5_02980 [ptsI] activates SMUGS5_02975 [ptsH] by phosphorylation.
  SMUGS5_02975 [ptsH] activates SMUGS5_08275 [scrA], SMUGS5_04330 [bglF], SMUGS5_09190 [treB], the complex of SMUGS5_06660 [lacE] + SMUGS5_06665 [lacF], the complex of celD + celB + celC, SMUGS5_05260 [cmtB]/SMUGS5_05270 [mtlA], the complex of SMUGS5_00430 [manZ]/SMUGS5_08450 [manZ] + SMUGS5_00425 [manY]/SMUGS5_08445 [manY] + SMUGS5_08440 [manX], SMUGS5_08815 [agaF], the complex of srlE + SMUGS5_01270 [srlB] + srlA, the complex of SMUGS5_02215 [ulaA] + SMUGS5_01085 [ulaC] + SMUGS5_01080 [ulaB]/SMUGS5_02210 [ulaB] and SMUGS5_00435 [gfrA] by phosphorylation.
  The complex of SMUGS5_00430 [manZ]/SMUGS5_08450 [manZ] + SMUGS5_00425 [manY]/SMUGS5_08445 [manY] + SMUGS5_08440 [manX] is linked to D-Mannose 6-phosphate (relation type not given).
  SMUGS5_00435 [gfrA] is linked to Fructoselysine 6-phosphate/Glucoselysine-6-phosphate (relation type not given).
  SMUGS5_04330 [bglF] is linked to Arbutin 6-phosphate/Salicin 6-phosphate (relation type not given).
  SMUGS5_08275 [scrA] is linked to Sucrose 6-phosphate (relation type not given).
  SMUGS5_08815 [agaF] is linked to D-Galactosamine 6-phosphate (relation type not given).
  SMUGS5_08815 [agaF] is linked to N-Acetyl-D-galactosamine 6-phosphate (relation type not given).
  SMUGS5_09190 [treB] is linked to alpha,alpha'-Trehalose 6-phosphate (relation type not given).
  The complex of srlE + SMUGS5_01270 [srlB] + srlA is linked to Sorbitol 6-phosphate (relation type not given).
  SMUGS5_05260 [cmtB]/SMUGS5_05270 [mtlA] is linked to D-Mannitol 1-phosphate (relation type not given).
  The complex of SMUGS5_06660 [lacE] + SMUGS5_06665 [lacF] is linked to Lactose 6'-phosphate (relation type not given).
  The complex of SMUGS5_02215 [ulaA] + SMUGS5_01085 [ulaC] + SMUGS5_01080 [ulaB]/SMUGS5_02210 [ulaB] is linked to L-Ascorbate 6-phosphate (relation type not given).
  The complex of celD + celB + celC is linked to N,N'-Diacetylchitobiose 6'-phosphate/6-Phospho-beta-D-glucosyl-(1,4)-D-glucose (relation type not given).
  SMUGS5_02975 [ptsH] activates SMUGS5_00485 [fruA]/SMUGS5_03875 [fruA]/SMUGS5_00490 [fruB] by phosphorylation.
  D-Mannose is linked to the complex of SMUGS5_00430 [manZ]/SMUGS5_08450 [manZ] + SMUGS5_00425 [manY]/SMUGS5_08445 [manY] + SMUGS5_08440 [manX] (relation type not given).
  SMUGS5_03870 [fruK] is linked to beta-D-Fructose 1,6-bisphosphate (relation type not given).
  Fructoselysine/Glucoselysine is linked to SMUGS5_00435 [gfrA] (relation type not given).
  Sucrose is linked to SMUGS5_08275 [scrA] (relation type not given).
  Arbutin/Salicin is linked to SMUGS5_04330 [bglF] (relation type not given).
  N-Acetyl-D-galactosamine is linked to SMUGS5_08815 [agaF] (relation type not given).
  D-Galactosamine is linked to SMUGS5_08815 [agaF] (relation type not given).
  alpha,alpha-Trehalose is linked to SMUGS5_09190 [treB] (relation type not given).
  D-Sorbitol is linked to the complex of srlE + SMUGS5_01270 [srlB] + srlA (relation type not given).
  Lactose is linked to the complex of SMUGS5_06660 [lacE] + SMUGS5_06665 [lacF] (relation type not given).
  Mannitol is linked to SMUGS5_05260 [cmtB]/SMUGS5_05270 [mtlA] (relation type not given).
  Ascorbate is linked to the complex of SMUGS5_02215 [ulaA] + SMUGS5_01085 [ulaC] + SMUGS5_01080 [ulaB]/SMUGS5_02210 [ulaB] (relation type not given).
  Cellobiose/Chitobiose is linked to the complex of celD + celB + celC (relation type not given).

[Genes]
  SMUGS5_02980: phosphoenolpyruvate-protein phosphotransferase [K08483; EC 2.7.3.9]
  SMUGS5_02975: phosphocarrier protein HPr [K02784]
  SMUGS5_09220: PTS system glucose/maltose-specific transporter subunit IIBCA [K20108; EC 2.7.1.208]
  SMUGS5_08275: PTS system sucrose-specific transporter subunits IIBCA [K02810; EC 2.7.1.211]
  SMUGS5_04330: PTS system beta-glucoside-specific transporter subunit IIBCA [K02757; EC 2.7.1.-]
  SMUGS5_09190: PTS system trehalose-specific transporter subunits IIBCA [K02819; EC 2.7.1.201]
  SMUGS5_05260: PTS system mannitol-specific transporter subunit IIA [K02798; EC 2.7.1.197]
  SMUGS5_05270: PTS system, mannitol-specific enzyme IIBC component [K02800; EC 2.7.1.197]
  SMUGS5_06665: PTS system lactose-specific transporter subunit IIA [K02786; EC 2.7.1.207]
  SMUGS5_06660: PTS system lactose-specific transporter subunits IICB [K02788; EC 2.7.1.207]
  celC (SMUGS5_07195): PTS system cellobiose-specific transporter subunit IIA [K02759; EC 2.7.1.196, 2.7.1.205]
  celB (SMUGS5_07205): cellobiose phosphotransferase system IIB component [K02760; EC 2.7.1.196, 2.7.1.205]
  celD (SMUGS5_07185): PTS system cellobiose-specific transporter subunit IIC [K02761]
  SMUGS5_08440: PTS system mannost-specific transporter subunits IIAB [K02794; EC 2.7.1.191]
  SMUGS5_00425: putative sorbose PTS system IIC component [K02795]
  SMUGS5_08445: PTS system mannose-specific transporter subunit IIC [K02795]
  SMUGS5_00430: PTS system transporter subunit IID [K02796]
  SMUGS5_08450: PTS system mannose family transporter subunit IID [K02796]
  SMUGS5_00435: putative PTS system IIA component [K19506; EC 2.7.1.-]
  SMUGS5_08815: putative PTS system sugar-specific enzyme IIA component [K02744; EC 2.7.1.-]
  SMUGS5_01270: PTS system sorbitol-specific transporter subunit IIA [K02781; EC 2.7.1.198]
  srlE (SMUGS5_01265): PTS system glucitol/sorbitol-specific transporter subunit IIB [K02782; EC 2.7.1.198]
  srlA (SMUGS5_01260): PTS system glucitol/sorbitol-specific transporter subunit IIC [K02783]
  SMUGS5_01085: PTS system ascorbate-specific transporter subunit IIA [K02821; EC 2.7.1.194]
  SMUGS5_01080: PTS system ascorbate-specific transporter subunit IIB [K02822; EC 2.7.1.194]
  SMUGS5_02210: putative PTS family porter component IIB [K02822; EC 2.7.1.194]
  SMUGS5_02215: PTS system ascorbate-specific transporter subunit IIC [K03475]
  SMUGS5_00485: putative PTS system fructose-specific IIBC component [K02770; EC 2.7.1.202]
  SMUGS5_03875: PTS system, fructose-specific enzyme IIABC component [K02770; EC 2.7.1.202]
  SMUGS5_00490: putative PTS system fructose-specific IIA component [K02768; EC 2.7.1.202]
  SMUGS5_03870: putative fructose-1-phosphate kinase [K00882; EC 2.7.1.56]
